AGORA2 Desulfitobacterium hafniense DCB 2: Pyruvate metabolism
Organism: Desulfitobacterium hafniense DCB 2
10 reactions and 24 genes.

1. aldehyde dehydrogenase (aminoacetaldehyde, nad[c]) (AACGLYDH), EC 1.2.1.3
   Aminoacetaldehyde + H2O + NAD+ <=> Glycine + 2 H+ + NADH  (cytosol)
   Genes: DHAF_RS01025 or DHAF_RS10840

2. acetaldehyde dehydrogenase (acetylating) (ACALD), EC 1.2.1.10
   Acetaldehyde + CoA + NAD+ <=> Acetyl-CoA + H+ + NADH  (cytosol)
   Genes: DHAF_RS24440 or DHAF_RS24370 or DHAF_RS01855

3. Acetyl-CoA:carbon-dioxide ligase (ADP-forming) (ACCOACL), EC 6.4.1.2
   Acetyl-CoA + Carboxybiotin-carboxyl-carrier protein => Holocarboxylase (biotin covalent bound to Lys residue of apoC) + Malonyl-CoA  (cytosol)
   Genes: DHAF_RS11955 and DHAF_RS11960

4. Pyruvate-flavodoxin oxidoreductase (EC 1.2.7.-) (POR4), EC 1.2.7.1
   Acetyl-CoA + CO2 + Reduced ferredoxin <=> CoA + Oxidized ferredoxin + H+ + Pyruvate  (cytosol)
   Genes: DHAF_RS00290 or DHAF_RS23755

5. pyruvate formate lyase (PFL), EC 2.3.1.54
   CoA + Pyruvate => Acetyl-CoA + Formate  (cytosol)
   Genes: (DHAF_RS06245 or DHAF_RS24435 or DHAF_RS01910) or (DHAF_RS06250 or DHAF_RS01915 or DHAF_RS24430)

6. phosphotransacetylase (PTAr), EC 2.3.1.8
   Acetyl-CoA + phosphate <=> Acetyl phosphate + CoA  (cytosol)

7. acetate kinase (ACKr), EC 2.7.2.1
   Acetate + ATP <=> Acetyl phosphate + ADP  (cytosol)
   Genes: DHAF_RS19110

8. alcohol dehydrogenase (glycerol) (ALCD19), EC 1.1.1.1
   D-Glyceraldehyde + H+ + NADH <=> Glycerol + NAD+  (cytosol)
   Genes: DHAF_RS21010 or DHAF_RS10835 or DHAF_RS02645 or DHAF_RS19580 or DHAF_RS02995

9. Lactoylglutathione Lyase (LGTHL), EC 4.4.1.5
   Reduced glutathione + methylglyoxal => (R)-S-lactoylglutathionate(1-)  (cytosol)
   Genes: DHAF_RS24335

10. Malic Enzyme (NADP) (ME2), EC 1.1.1.40
   L-malate + NADP+ => CO2 + NADPH + Pyruvate  (cytosol)
   Genes: DHAF_RS15380 or DHAF_RS04535